One subsystem of Serratia_liquefaciens_S38_bc38__testmultiplegenomes_RAST_fbamodel_SEED_model (TheMEMOLab/SalmonMicrobialGenomeAtlas_SMGA), a genome-scale metabolic model of Serratia liquefaciens: 31 reactions and 48 genes.
The model file names no subsystems; reactions are grouped by the subsystem or pathway that their identifiers have in BiGG, VMH, KEGG or MetaCyc, so a group may be only a fragment of its pathway.

1. ATP:L-aspartate 4-phosphotransferase, EC 2.7.2.4
   ATP + L-Aspartate <-> ADP + 4-Phospho-L-aspartate  (cytosol_0)
   Genes: Serratia_liquefaciens_S38_bc38__testmultiplegenomes.RAST.CDS.3173 or Serratia_liquefaciens_S38_bc38__testmultiplegenomes.RAST.CDS.2386 or Serratia_liquefaciens_S38_bc38__testmultiplegenomes.RAST.CDS.3453

2. L-Aspartate-4-semialdehyde:NADP+ oxidoreductase (phosphorylating), EC 1.2.1.11
   NADPH + H+ + 4-Phospho-L-aspartate -> NADP + Phosphate + L-Aspartate4-semialdehyde  (cytosol_0)
   Genes: Serratia_liquefaciens_S38_bc38__testmultiplegenomes.RAST.CDS.3287

3. L-Homoserine:NAD+ oxidoreductase, EC 1.1.1.3
   NAD + L-Homoserine <-> NADH + H+ + L-Aspartate4-semialdehyde  (cytosol_0)
   Genes: Serratia_liquefaciens_S38_bc38__testmultiplegenomes.RAST.CDS.3173 or Serratia_liquefaciens_S38_bc38__testmultiplegenomes.RAST.CDS.2386

4. L-Homoserine:NADP+ oxidoreductase, EC 1.1.1.3
   NADP + L-Homoserine <-> NADPH + H+ + L-Aspartate4-semialdehyde  (cytosol_0)
   Genes: Serratia_liquefaciens_S38_bc38__testmultiplegenomes.RAST.CDS.3173 or Serratia_liquefaciens_S38_bc38__testmultiplegenomes.RAST.CDS.2386

5. ATP:(R)-glycerate 3-phosphotransferase, EC 2.7.1.31
   ATP + Glycerate -> ADP + H+ + 3-Phosphoglycerate  (cytosol_0)
   Genes: Serratia_liquefaciens_S38_bc38__testmultiplegenomes.RAST.CDS.1937

6. 3-Phospho-D-glycerate:NAD+ 2-oxidoreductase, EC 1.1.1.95
   NAD + 3-Phosphoglycerate <-> NADH + H+ + 3-Phosphonooxypyruvate  (cytosol_0)
   Genes: Serratia_liquefaciens_S38_bc38__testmultiplegenomes.RAST.CDS.3976 or Serratia_liquefaciens_S38_bc38__testmultiplegenomes.RAST.CDS.1698 or Serratia_liquefaciens_S38_bc38__testmultiplegenomes.RAST.CDS.384 or Serratia_liquefaciens_S38_bc38__testmultiplegenomes.RAST.CDS.3926 or Serratia_liquefaciens_S38_bc38__testmultiplegenomes.RAST.CDS.391

7. 3-Phosphoserine:2-oxoglutarate aminotransferase, EC 2.6.1.52
   2-Oxoglutarate + phosphoserine <-> L-Glutamate + 3-Phosphonooxypyruvate  (cytosol_0)
   Genes: Serratia_liquefaciens_S38_bc38__testmultiplegenomes.RAST.CDS.1292

8. ATP:L-homoserine O-phosphotransferase, EC 2.7.1.39
   ATP + L-Homoserine -> ADP + H+ + O-Phospho-L-homoserine  (cytosol_0)
   Genes: Serratia_liquefaciens_S38_bc38__testmultiplegenomes.RAST.CDS.2385

9. O phospho L homoserine phosphate lyase adding waterL threonine forming, EC 4.2.3.1, 4.2.99.2
   H2O + O-Phospho-L-homoserine -> Phosphate + L-Threonine  (cytosol_0)
   Genes: Serratia_liquefaciens_S38_bc38__testmultiplegenomes.RAST.CDS.2384

10. L threonine ammonia lyase 2 oxobutanoate forming, EC 4.3.1.19
   L-Threonine -> NH3 + 2-Oxobutyrate  (cytosol_0)
   Genes: Serratia_liquefaciens_S38_bc38__testmultiplegenomes.RAST.CDS.3204

11. L-Threonine:NAD+ oxidoreductase, EC 1.1.1.103
   NAD + L-Threonine <-> NADH + H+ + L-2-Amino-acetoacetate  (cytosol_0)
   Genes: Serratia_liquefaciens_S38_bc38__testmultiplegenomes.RAST.CDS.3132

12. L threonine acetaldehyde lyase glycine forming, EC 4.1.2.5
   L-Threonine <-> Glycine + Acetaldehyde  (cytosol_0)
   Genes: Serratia_liquefaciens_S38_bc38__testmultiplegenomes.RAST.CDS.1330

13. 5,10-Methylenetetrahydrofolate:glycine hydroxymethyltransferase, EC 2.1.2.1
   H2O + Glycine + 5-10-Methylenetetrahydrofolate <-> L-Serine + Tetrahydrofolate  (cytosol_0)
   Genes: Serratia_liquefaciens_S38_bc38__testmultiplegenomes.RAST.CDS.4215

14. L-serine ammonia-lyase, EC 4.2.1.13, 4.3.1.17, 4.3.1.19
   L-Serine -> NH3 + Pyruvate  (cytosol_0)
   Genes: (Serratia_liquefaciens_S38_bc38__testmultiplegenomes.RAST.CDS.1356 or Serratia_liquefaciens_S38_bc38__testmultiplegenomes.RAST.CDS.2983) or ((Serratia_liquefaciens_S38_bc38__testmultiplegenomes.RAST.CDS.41 or Serratia_liquefaciens_S38_bc38__testmultiplegenomes.RAST.CDS.1365) and (Serratia_liquefaciens_S38_bc38__testmultiplegenomes.RAST.CDS.41 or Serratia_liquefaciens_S38_bc38__testmultiplegenomes.RAST.CDS.1365)) or Serratia_liquefaciens_S38_bc38__testmultiplegenomes.RAST.CDS.3204

15. L-Serine:pyruvate aminotransferase, EC 2.6.1.51
   Pyruvate + L-Serine <-> L-Alanine + Hydroxypyruvate  (cytosol_0)
   Genes: Serratia_liquefaciens_S38_bc38__testmultiplegenomes.RAST.CDS.2152

16. D Glycerate NAD plus 2 oxidoreductase, EC 1.1.1.26, 1.1.1.29, 1.1.1.81
   NAD + Glycerate <-> NADH + H+ + Hydroxypyruvate  (cytosol_0)
   Genes: Serratia_liquefaciens_S38_bc38__testmultiplegenomes.RAST.CDS.1017

17. L serine hydro lyase adding 1 C indol 3 ylglycerol 3 phosphate L tryptophan and glyceraldehyde 3 phosphate forming, EC 4.2.1.20
   L-Serine + Indoleglycerol phosphate -> H2O + L-Tryptophan + Glyceraldehyde3-phosphate  (cytosol_0)
   Genes: Serratia_liquefaciens_S38_bc38__testmultiplegenomes.RAST.CDS.193 and Serratia_liquefaciens_S38_bc38__testmultiplegenomes.RAST.CDS.194

18. L serine hydro lyase adding homocysteine L cystathionine forming, EC 4.2.1.22
   L-Serine + Homocysteine <-> H2O + (2R)-2-azaniumyl-4-{[(2R)-2-azaniumyl-2-carboxylatoethyl]sulfanyl}butanoate  (cytosol_0)
   Genes: Serratia_liquefaciens_S38_bc38__testmultiplegenomes.RAST.CDS.1368

19. S aminomethyldihydrolipoylprotein 6S tetrahydrofolate aminomethyltransferase ammonia forming, EC 2.1.2.10
   Tetrahydrofolate + S-Aminomethyldihydrolipoylprotein -> NH3 + 5-10-Methylenetetrahydrofolate + Dihydrolipolprotein  (cytosol_0)
   Genes: Serratia_liquefaciens_S38_bc38__testmultiplegenomes.RAST.CDS.3933 and Serratia_liquefaciens_S38_bc38__testmultiplegenomes.RAST.CDS.3934

20. dihydrolipoylprotein:NAD+ oxidoreductase, EC 1.8.1.4
   NAD + Dihydrolipolprotein <-> NADH + H+ + Lipoylprotein  (cytosol_0)
   Genes: Serratia_liquefaciens_S38_bc38__testmultiplegenomes.RAST.CDS.3838 or Serratia_liquefaciens_S38_bc38__testmultiplegenomes.RAST.CDS.3183

21. glycine lipoylprotein oxidoreductase decarboxylating and acceptor aminomethylating, EC 1.4.4.2
   Glycine + H+ + Lipoylprotein -> CO2 + S-Aminomethyldihydrolipoylprotein  (cytosol_0)
   Genes: Serratia_liquefaciens_S38_bc38__testmultiplegenomes.RAST.CDS.3935

22. glycine oxygen oxidoreductase deaminating, EC 1.4.3.19, 1.4.3.2, 1.4.3.3
   H2O + O2 + Glycine -> NH3 + H2O2 + Glyoxalate  (cytosol_0)
   Genes: Serratia_liquefaciens_S38_bc38__testmultiplegenomes.RAST.CDS.1692 or Serratia_liquefaciens_S38_bc38__testmultiplegenomes.RAST.CDS.1124

23. Succinyl-CoA:glycine C-succinyl-transferase(decarboxylating), EC 2.3.1.37
   Glycine + H+ + Succinyl-CoA -> CoA + CO2 + 5-Aminolevulinate  (cytosol_0)
   Genes: Serratia_liquefaciens_S38_bc38__testmultiplegenomes.RAST.CDS.1135

24. L-Allothreonine acetaldehyde-lyase, EC 4.1.2.48, 4.1.2.49, 4.1.2.5
   L-Allothreonine <-> Glycine + Acetaldehyde  (cytosol_0)
   Genes: Serratia_liquefaciens_S38_bc38__testmultiplegenomes.RAST.CDS.1330

25. Acetyl CoA glycine C acetyltransferase, EC 2.3.1.29
   Acetyl-CoA + Glycine -> CoA + L-2-Amino-acetoacetate  (cytosol_0)
   Genes: Serratia_liquefaciens_S38_bc38__testmultiplegenomes.RAST.CDS.3131

26. O phospho L serine phosphohydrolase, EC 3.1.3.3
   H2O + phosphoserine -> Phosphate + L-Serine  (cytosol_0)
   Genes: Serratia_liquefaciens_S38_bc38__testmultiplegenomes.RAST.CDS.1371 or Serratia_liquefaciens_S38_bc38__testmultiplegenomes.RAST.CDS.2405

27. L cystathionine cysteine lyase deaminating 2 oxobutanoate forming, EC 4.4.1.1
   H2O + Cystathionine -> NH3 + L-Cysteine + 2-Oxobutyrate  (cytosol_0)
   Genes: Serratia_liquefaciens_S38_bc38__testmultiplegenomes.RAST.CDS.1369

28. D-serine ammonia-lyase, EC 4.3.1.18
   D-Serine -> NH3 + Pyruvate  (cytosol_0)
   Genes: Serratia_liquefaciens_S38_bc38__testmultiplegenomes.RAST.CDS.2549 or Serratia_liquefaciens_S38_bc38__testmultiplegenomes.RAST.CDS.372

29. choline dehydrogenase, EC 1.1.1.1
   NAD + Choline <-> NADH + H+ + Betaine aldehyde  (cytosol_0)
   Genes: Serratia_liquefaciens_S38_bc38__testmultiplegenomes.RAST.CDS.1475 or (Serratia_liquefaciens_S38_bc38__testmultiplegenomes.RAST.CDS.494 or Serratia_liquefaciens_S38_bc38__testmultiplegenomes.RAST.CDS.3495 or Serratia_liquefaciens_S38_bc38__testmultiplegenomes.RAST.CDS.2459 or Serratia_liquefaciens_S38_bc38__testmultiplegenomes.RAST.CDS.4195 or Serratia_liquefaciens_S38_bc38__testmultiplegenomes.RAST.CDS.3764 or Serratia_liquefaciens_S38_bc38__testmultiplegenomes.RAST.CDS.159)

30. p-cumic alcohol:NAD+ oxidoreductase, EC 1.2.1.8
   H2O + NAD + Betaine aldehyde -> NADH + 2 H+ + BET  (cytosol_0)
   Genes: Serratia_liquefaciens_S38_bc38__testmultiplegenomes.RAST.CDS.1477

31. p-Cumic alcohol:NADP+ oxidoreductase, EC 1.2.1.8
   H2O + NADP + Betaine aldehyde -> NADPH + 2 H+ + BET  (cytosol_0)
   Genes: Serratia_liquefaciens_S38_bc38__testmultiplegenomes.RAST.CDS.1477

Subsystem: Glycine, serine and threonine metabolism